purine nucleobases degradation I (anaerobic) in Phycisphaera mikurensis
Subsystem of Phycisphaera-mikurensis (paromita98/RECONSTRUCTION-OF-GENOME-SCALE-METABOLIC-MODEL), a genome-scale metabolic model of Phycisphaera mikurensis. It holds 4 reactions and 1 gene.

- H2O + 5-10-Methenyltetrahydrofolate <=> H+ + 10-Formyltetrahydrofolate in the cytosol. 5,10-Methenyltetrahydrofolate 5-hydrolase(decyclizing) (EC 3.5.4.9), encoded by NC_017080_1_1797128_1797946. KEGG R01655; MetaNetX MNXR101748.
- H2O + 10-Formyltetrahydrofolate => H+ + Formate + Tetrahydrofolate in the cytosol. 10-Formyltetrahydrofolate amidohydrolase (EC 3.5.1.10), no gene assigned. KEGG R00944; MetaNetX MNXR99669.
- H+ + H2O + Guanine => NH3 + XAN in the cytosol. Guanine aminohydrolase (EC 3.5.4.3), no gene assigned. KEGG R01676; MetaNetX MNXR100464.
- H2O + NAD + HYXN <=> H+ + NADH + XAN in the cytosol. hypoxanthine:NAD+ oxidoreductase (EC 1.17.1.4, 1.1.1.204), no gene assigned. KEGG R01768; MetaNetX MNXR100747.